One subsystem of Gut microbiome atlas model msp_1034, a genome-scale metabolic model of Anaeroglobus geminatus (metagenomic species pangenome msp_1034): 13 reactions.
The model file names no subsystems; reactions are grouped by the subsystem or pathway that their identifiers have in BiGG, VMH, KEGG or MetaCyc, so a group may be only a fragment of its pathway.

reaction | equation | compartment | EC | gene rule | PMID
NAD+ phosphohydrolase | H2O + NAD → AMP + Nicotinamide ribonucleotide | cytosol | 3.6.1.22, 3.6.1.9 | - | -
ATP:nicotinamide-nucleotide adenylyltransferase | ATP + Nicotinamide ribonucleotide ⇌ NAD + PPi | cytosol | 2.7.7.1, 2.7.7.18 | - | -
Nicotinamide-D-ribonucleotide amidohydrolase | H2O + Nicotinamide ribonucleotide → NH3 + Nicotinate ribonucleotide | cytosol | 3.5.1.42 | - | -
Nicotinate D-ribonucleotide:pyrophosphate phosphoribosyltransferase | PPi + Nicotinate ribonucleotide ⇌ H+ + PRPP + Niacin | cytosol | 2.4.2.11 | - | -
Nicotinate D-ribonucleoside:orthophosphate ribosyltransferase | Phosphate + Nicotinate D-ribonucleoside ⇌ Niacin + Ribose 1-phosphate | cytosol | 2.4.2.1 | - | -
N-Ribosylnicotinamide:orthophosphate ribosyltransferase | Phosphate + N-Ribosylnicotinamide ⇌ Nicotinamide + Ribose 1-phosphate | cytosol | 2.4.2.1 | - | -
Nicotinamide amidohydrolase | H2O + Nicotinamide → NH3 + Niacin | cytosol | 3.5.1.19 | - | -
ATP:nicotinamide-nucleotide adenylyltransferase | ATP + Nicotinate ribonucleotide ⇌ PPi + Deamido-NAD | cytosol | 2.7.7.1, 2.7.7.18 | - | -
Deamido-NAD+:L-glutamine amido-ligase (AMP-forming) | H2O + ATP + L-Glutamine + Deamido-NAD → NAD + PPi + AMP + L-Glutamate | cytosol | 6.3.5.1 | - | -
Deamino-NAD+ nucleotidohydrolase | H2O + Deamido-NAD → AMP + Nicotinate ribonucleotide | cytosol | 3.6.1.9, 3.6.1.22 | - | -
Nicotinate D-ribonucleotide phosphohydrolase | H2O + Nicotinate ribonucleotide → Phosphate + H+ + Nicotinate D-ribonucleoside | cytosol | 3.1.3.5 | - | -
Nicotinamide ribonucleotide phosphohydrolase | H2O + Nicotinamide ribonucleotide → Phosphate + H+ + N-Ribosylnicotinamide | cytosol | 3.1.3.5 | - | -
ATP:NAD+ 2'-phosphotransferase | ATP + NAD → NADP + ADP | cytosol | 2.7.1.23 | - | -

Subsystem: Nicotinate and nicotinamide metabolism